Metabolic pathways - Ictidomys tridecemlineatus (thirteen-lined ground squirrel) (part 4 of 14)
KEGG pathway iti01100
Organism: Ictidomys tridecemlineatus (thirteen-lined ground squirrel) (Eukaryotes > Animals > Mammals > Rodents)
Derived from the reference map by orthology, which does not show that the pathway is active here.

## Sphingosine biosynthesis (module M00099, complete in this genome)
Step 5: N-Acylsphingosine <=> Sphingosine. N-Acylsphingosine + H2O <=> Fatty acid + Sphingosine (R01494, EC 3.5.1.23). Catalysed by alkaline ceramidase: Acer1 (101958414), Acer2 (101966750); acid ceramidase: Asah1 (101965548); neutral ceramidase: Asah2 (101962060).

## N-glycan precursor trimming (module M00073, complete in this genome)
Step 1: (Glc)3 (GlcNAc)2 (Man)9 (Asn)1 <=> (Glc)2 (GlcNAc)2 (Man)9 (Asn)1. H2O + G00009 <=> beta-D-Glucose + G00171 (R05979, EC 3.2.1.106). Catalysed by mannosyl-oligosaccharide glucosidase: Mogs (101968640).
Step 2: (Glc)2 (GlcNAc)2 (Man)9 (Asn)1 <=> (Glc)1 (GlcNAc)2 (Man)9 (Asn)1. H2O + G00171 <=> D-Glucose + G00010 (R05980, EC 3.2.1.207). Catalysed by mannosyl-oligosaccharide alpha-1,3-glucosidase: Ganab (101966339).
Step 3: (Glc)1 (GlcNAc)2 (Man)9 (Asn)1 <=> (GlcNAc)2 (Man)9 (Asn)1. H2O + G00010 <=> D-Glucose + G00011 (R05981, EC 3.2.1.207). Catalysed by mannosyl-oligosaccharide alpha-1,3-glucosidase: Ganab.
Step 4: (GlcNAc)2 (Man)9 (Asn)1 <=> (GlcNAc)2 (Man)8 (Asn)1. H2O + G00011 <=> D-Mannose + G10694 (R06722, EC 3.2.1.209). Catalysed by endoplasmic reticulum Man9GlcNAc2 1,2-alpha-mannosidase: Man1b1 (101977958).
Step 5: (GlcNAc)2 (Man)8 (Asn)1 <=> (GlcNAc)2 (Man)5 (Asn)1. G10694 + 3 H2O <=> G00012 + 3 D-Mannose (R12479, EC 3.2.1.113). Catalysed by mannosyl-oligosaccharide alpha-1,2-mannosidase: Man1a2 (101957077), Man1c1 (101957099), Man1a1 (101957178).

## Keratan sulfate degradation (module M00079, complete in this genome)
Step 1: Keratan sulfate <=> (Gal)2 (GlcNAc)2 (S)3. Reaction R07805. No gene is listed for this step.
Step 2: (Gal)2 (GlcNAc)2 (S)3 <=> (Gal)2 (GlcNAc)2 (S)2. G01945 + H2O <=> G01977 + Sulfate (R07806, EC 3.1.6.4). Catalysed by N-acetylgalactosamine-6-sulfatase: Galns (101956007).
Step 3: (Gal)2 (GlcNAc)2 (S)2 <=> (Gal)1 (GlcNAc)2 (S)2. G01977 + H2O <=> G13073 + D-Galactose (R07807, EC 3.2.1.23). Catalysed by beta-galactosidase: Glb1 (101961768).
Step 4: (Gal)1 (GlcNAc)2 (S)2 <=> (Gal)1 (GlcNAc)2 (S)1. G13073 + H2O <=> G13074 + Sulfate (R07808, EC 3.1.6.14). Catalysed by N-acetylglucosamine-6-sulfatase: Gns.
Step 5: (Gal)1 (GlcNAc)2 (S)1 <=> (Gal)1 (GlcNAc)1 (S)1. G13074 + H2O <=> G01391 + N-Acetyl-D-glucosamine (R07809, EC 3.2.1.52). Catalysed by hexosaminidase: Hexa (101960045), Hexb (101960876).
Alternative to steps 4-5: (Gal)1 (GlcNAc)2 (S)2 <=> (Gal)1 (GlcNAc)1 (S)1. G13073 + H2O <=> G01391 + N-Acetyl-D-glucosamine 6-sulfate (R07810, EC 3.2.1.52). Catalysed by hexosaminidase: Hexa, Hexb.

## Molybdenum cofactor biosynthesis, GTP => molybdenum cofactor (module M00880, complete in this genome)
Step 1: GTP <=> (8S)-3',8-Cyclo-7,8-dihydroguanosine 5'-triphosphate. GTP + S-Adenosyl-L-methionine + Reduced acceptor <=> (8S)-3',8-Cyclo-7,8-dihydroguanosine 5'-triphosphate + 5'-Deoxyadenosine + L-Methionine + Acceptor (R09394, EC 4.1.99.22). Catalysed by GTP 3',8-cyclase / cyclic pyranopterin monophosphate synthase: Mocs1 (101977695).
Step 2: (8S)-3',8-Cyclo-7,8-dihydroguanosine 5'-triphosphate <=> Precursor Z. (8S)-3',8-Cyclo-7,8-dihydroguanosine 5'-triphosphate + H2O <=> Precursor Z + Diphosphate (R11372, EC 4.6.1.17). Catalysed by GTP 3',8-cyclase / cyclic pyranopterin monophosphate synthase: Mocs1.
Step 3: Precursor Z <=> Molybdopterin. Precursor Z + 2 Thiocarboxy-[sulfur-carrier protein] <=> Molybdopterin + 2 Sulfur-carrier protein (R09395, EC 2.8.1.12). Catalysed by molybdopterin synthase catalytic subunit: Mocs2 (101965400).
Step 4: Molybdopterin <=> Adenylated molybdopterin. ATP + Molybdopterin <=> Diphosphate + Adenylated molybdopterin (R09726, EC 2.7.7.75). Catalysed by gephyrin: Gphn (101955370).
Step 5: Adenylated molybdopterin <=> Molybdoenzyme molybdenum cofactor. Adenylated molybdopterin + Molybdate <=> Molybdoenzyme molybdenum cofactor + AMP + H2O (R09735, EC 2.10.1.1). Catalysed by gephyrin: Gphn.

## Guanine ribonucleotide degradation, GMP => Urate (module M00959, complete in this genome)
Step 1: GMP <=> Guanosine. GMP + H2O <=> Guanosine + Orthophosphate (R01227, EC 3.1.3.5). Catalysed by 5'-nucleotidase: Nt5c, Nt5dc4, Nt5c1a, Nt5c1b, Nt5c2, 101975376, 101978535; 5'-nucleotidase: Nt5e.
Step 2: Guanosine <=> Guanine. Guanosine + Orthophosphate <=> Guanine + alpha-D-Ribose 1-phosphate (R02147, EC 2.4.2.1). Catalysed by purine-nucleoside phosphorylase: Pnp; purine-nucleoside/S-methyl-5'-thioadenosine phosphorylase / adenosine deaminase: 101974441.
Step 3: Guanine <=> Xanthine. Guanine + H2O <=> Xanthine + Ammonia (R01676, EC 3.5.4.3). Catalysed by guanine deaminase: Gda (101965923).
Step 4: Xanthine <=> Urate. Reaction R02103 (Xdh), as in step 7 of module M00958. Alternatively: Reaction R02107 (Xdh), as in step 7 of module M00958.

## C19-Steroid hormone biosynthesis, pregnenolone => testosterone => dihydrotestosterone (module M00976, complete in this genome)
Step 1: Pregnenolone <=> 17alpha-Hydroxypregnenolone. Pregnenolone + [Reduced NADPH---hemoprotein reductase] + Oxygen <=> 17alpha-Hydroxypregnenolone + [Oxidized NADPH---hemoprotein reductase] + H2O (R03783, EC 1.14.14.19). Catalysed by steroid 17alpha-monooxygenase / 17alpha-hydroxyprogesterone deacetylase: Cyp17a1 (101970767).
Step 2: 17alpha-Hydroxypregnenolone <=> Dehydroepiandrosterone. 17alpha-Hydroxypregnenolone + [Reduced NADPH---hemoprotein reductase] + Oxygen <=> Dehydroepiandrosterone + Acetate + [Oxidized NADPH---hemoprotein reductase] + H2O (R08517, EC 1.14.14.32). Catalysed by steroid 17alpha-monooxygenase / 17alpha-hydroxyprogesterone deacetylase: Cyp17a1.
Step 3: Dehydroepiandrosterone <=> Androstenedione. Reaction R01837. No gene is listed for this step.
Step 4: Androstenedione <=> Testosterone. Testosterone + NAD+ <=> Androstenedione + NADH + H+ (R01836, EC 1.1.1.239). Catalysed by 17beta-estradiol 17-dehydrogenase / 3alpha(17beta)-hydroxysteroid dehydrogenase (NAD+): Hsd17b2 (101970125); 17beta-estradiol 17-dehydrogenase / 3alpha(17beta)-hydroxysteroid dehydrogenase (NAD+) / 3-oxoacyl-[acyl-carrier protein] reductase alpha subunit: Hsd17b8 (101957004). Alternatively: Testosterone + NADP+ <=> Androstenedione + NADPH + H+ (R01838, EC 1.1.1.64). Catalysed by testosterone 17beta-dehydrogenase (NADP+): Hsd17b3 (101967828).
Step 5: Testosterone <=> Dihydrotestosterone. Dihydrotestosterone + NADP+ <=> Testosterone + NADPH + H+ (R02497, EC 1.3.1.22). Catalysed by 3-oxo-5-alpha-steroid 4-dehydrogenase 1: Srd5a1 (101967798); 3-oxo-5-alpha-steroid 4-dehydrogenase 2: Srd5a2 (101956262); 3-oxo-5-alpha-steroid 4-dehydrogenase 3 / polyprenol reductase: Srd5a3 (101958155).

## C21-Steroid hormone biosynthesis, progesterone => cortisol/cortisone (module M00109, complete in this genome)
Step 1: Progesterone <=> 17alpha-Hydroxyprogesterone. Progesterone + [Reduced NADPH---hemoprotein reductase] + Oxygen <=> 17alpha-Hydroxyprogesterone + [Oxidized NADPH---hemoprotein reductase] + H2O (R02211, EC 1.14.14.19). Catalysed by steroid 17alpha-monooxygenase / 17alpha-hydroxyprogesterone deacetylase: Cyp17a1.
Step 2: 17alpha-Hydroxyprogesterone <=> 11-Deoxycortisol. 17alpha-Hydroxyprogesterone + [Reduced NADPH---hemoprotein reductase] + Oxygen <=> 11-Deoxycortisol + [Oxidized NADPH---hemoprotein reductase] + H2O (R03326, EC 1.14.14.16). Catalysed by steroid 21-monooxygenase: Cyp21a2 (101977414).
Step 3: 11-Deoxycortisol <=> Cortisol. Reaction R02843. No gene is listed for this step.
Step 4: Cortisol <=> Cortisone. Cortisol + NAD+ <=> Cortisone + NADH + H+ (R02834, EC 1.1.1.-). Catalysed by corticosteroid 11-beta-dehydrogenase isozyme 2: Hsd11b2 (101957674). Alternatively: Cortisol + NADP+ <=> Cortisone + NADPH + H+ (R02836, EC 1.1.1.146). Catalysed by corticosteroid 11-beta-dehydrogenase isozyme 1: Hsd11b1 (101971234), Hsd11b1l (101978515).

## Thyroid hormone biosynthesis, tyrosine => triiodothyronine/thyroxine (module M00043, complete in this genome)
Step 1: L-Tyrosine <=> 3-Iodo-L-tyrosine. Hydroiodic acid + 3-Iodo-L-tyrosine <=> Iodine + L-Tyrosine (R03539, EC 1.11.1.8). Catalysed by thyroid peroxidase: Tpo (101976264).
Step 2: 3-Iodo-L-tyrosine <=> 3,5-Diiodo-L-tyrosine. Hydroiodic acid + 3,5-Diiodo-L-tyrosine <=> 3-Iodo-L-tyrosine + Iodine (R03973, EC 1.11.1.8). Catalysed by thyroid peroxidase: Tpo.
Step 3: 3,5-Diiodo-L-tyrosine <=> Triiodothyronine. 3-Iodo-L-tyrosine + 3,5-Diiodo-L-tyrosine + Hydrogen peroxide <=> Triiodothyronine + Dehydroalanine + 2 H2O (R03953, EC 1.11.1.8). Catalysed by thyroid peroxidase: Tpo.
Step 4: From the product of step 2: 3,5-Diiodo-L-tyrosine <=> Thyroxine. 2 3,5-Diiodo-L-tyrosine + Hydrogen peroxide <=> Thyroxine + Dehydroalanine + 2 H2O (R03208, EC 1.11.1.8). Catalysed by thyroid peroxidase: Tpo.

## Methionine degradation (module M00035, complete in this genome)
Step 1: L-Methionine <=> S-Adenosyl-L-methionine. Reaction R00177 (Mat2b, Mat2a, Mat1a), as in step 1 of module M00034.
Step 2: S-Adenosyl-L-methionine <=> S-Adenosyl-L-homocysteine. S-Adenosyl-L-methionine + DNA cytosine <=> S-Adenosyl-L-homocysteine + 5-Methylcytosine in DNA (R04858, EC 2.1.1.37). Catalysed by DNA (cytosine-5)-methyltransferase 1: Dnmt1 (101955227); DNA (cytosine-5)-methyltransferase 3: Dnmt3a (101958931).
Step 3: S-Adenosyl-L-homocysteine <=> L-Homocysteine. S-Adenosyl-L-homocysteine + H2O <=> Adenosine + L-Homocysteine (R00192, EC 3.13.2.1). Catalysed by adenosylhomocysteinase: Ahcyl2 (101957835), Ahcyl1 (101962348), Ahcy (101978120).
Step 4: L-Serine + L-Homocysteine <=> L-Cystathionine. L-Serine + L-Homocysteine <=> L-Cystathionine + H2O (R01290, EC 4.2.1.22). Catalysed by cystathionine beta-synthase: Cbs (101967088).

## Adenine ribonucleotide biosynthesis, IMP => ADP,ATP (module M00049, complete in this genome)
Step 1: IMP <=> N6-(1,2-Dicarboxyethyl)-AMP. GTP + IMP + L-Aspartate <=> GDP + Orthophosphate + N6-(1,2-Dicarboxyethyl)-AMP (R01135, EC 6.3.4.4). Catalysed by adenylosuccinate synthase: Adss1 (101961852), Adss2 (101971026).
Step 2: N6-(1,2-Dicarboxyethyl)-AMP <=> AMP. N6-(1,2-Dicarboxyethyl)-AMP <=> Fumarate + AMP (R01083, EC 4.3.2.2). Catalysed by adenylosuccinate lyase: Adsl, 101972720.
Step 3: AMP => ADP. ATP + AMP <=> 2 ADP (R00127, EC 2.7.4.3). Catalysed by adenylate kinase: 101958018, Ak1 (101960453), Ak2 (101965092), 101966007, Ak8 (101966585), Ak7 (101967886), Ak4 (101967903), Ak5 (101974854); adenylate kinase: Ak6 (102314766); adenylate/nucleoside-diphosphate kinase: Ak9. Alternatively: Nucleoside triphosphate + AMP <=> NDP + ADP (R00333, EC 2.7.4.10). Catalysed by nucleoside-triphosphate--adenylate kinase: Ak3 (101954340).
Step 4: ADP <=> ATP. ATP + NDP <=> ADP + Nucleoside triphosphate (R00331, EC 2.7.4.6). Catalysed by nucleoside-diphosphate kinase: 101972188, Nme2, Nme3, Nme7, Nme6, Nme4; adenylate/nucleoside-diphosphate kinase: Ak9.

## Inositol phosphate metabolism, PI=> PIP2 => Ins(1,4,5)P3 => Ins(1,3,4,5)P4 (module M00130, complete in this genome)
Step 1: 1-Phosphatidyl-D-myo-inositol <=> 1-Phosphatidyl-1D-myo-inositol 4-phosphate. ATP + 1-Phosphatidyl-D-myo-inositol <=> ADP + 1-Phosphatidyl-1D-myo-inositol 4-phosphate (R03361, EC 2.7.1.67). Catalysed by phosphatidylinositol 4-kinase A: Pi4ka (101971351); phosphatidylinositol 4-kinase type 2: Pi4k2a (101965956), Pi4k2b (101967532); phosphatidylinositol 4-kinase B: Pi4kb (101960396).
Step 2: 1-Phosphatidyl-1D-myo-inositol 4-phosphate <=> 1-Phosphatidyl-D-myo-inositol 4,5-bisphosphate. ATP + 1-Phosphatidyl-1D-myo-inositol 4-phosphate <=> ADP + 1-Phosphatidyl-D-myo-inositol 4,5-bisphosphate (R03469, EC 2.7.1.68). Catalysed by 1-phosphatidylinositol-4-phosphate 5-kinase: Pip5k1a (101959539), Pip5k1c (101969131), Pip5k1b (101973994); phosphatidylinositol-4-phosphate 5-kinase-like protein 1: Pip5kl1 (101961499).
Step 3: 1-Phosphatidyl-D-myo-inositol 4,5-bisphosphate <=> D-myo-Inositol 1,4,5-trisphosphate. 1-Phosphatidyl-D-myo-inositol 4,5-bisphosphate + H2O <=> D-myo-Inositol 1,4,5-trisphosphate + 1,2-Diacyl-sn-glycerol (R03435, EC 3.1.4.11). Catalysed by phosphatidylinositol phospholipase C, gamma-1: Plcg1 (101955103); phosphatidylinositol phospholipase C, delta: Plcd3 (101957148), Plcd4 (101960788), Plcd1 (101971550); phosphatidylinositol phospholipase C, beta: Plcb1 (101954421), Plcb2 (101958232), Plcb3 (101961077), Plcb4 (101978560); phosphatidylinositol phospholipase C, gamma-2: Plcg2 (101973111); phosphatidylinositol phospholipase C, epsilon: Plce1 (101975344); phosphatidylinositol phospholipase C, zeta: Plcz1 (101956182); phosphatidylinositol phospholipase C, eta: Plch1 (101957242), Plch2 (101970415).
Step 4: D-myo-Inositol 1,4,5-trisphosphate <=> 1D-myo-Inositol 1,3,4,5-tetrakisphosphate. ATP + D-myo-Inositol 1,4,5-trisphosphate <=> ADP + 1D-myo-Inositol 1,3,4,5-tetrakisphosphate (R03433, EC 2.7.1.127). Catalysed by 1D-myo-inositol-triphosphate 3-kinase: Itpkc (101964780), Itpkb (101965148), Itpka (101968564).

## Inositol phosphate metabolism, Ins(1,3,4,5)P4 => Ins(1,3,4)P3 => myo-inositol (module M00131, complete in this genome)
Step 1: 1D-myo-Inositol 1,3,4,5-tetrakisphosphate <=> 1D-myo-Inositol 1,3,4-trisphosphate. 1D-myo-Inositol 1,3,4,5-tetrakisphosphate + H2O <=> 1D-myo-Inositol 1,3,4-trisphosphate + Orthophosphate (R03430, EC 3.1.3.56). Catalysed by inositol polyphosphate 5-phosphatase INPP5A: Inpp5a (101969656); inositol polyphosphate 5-phosphatase INPP5J/K: Inpp5k (101956461), Inpp5j (101973200).
Step 2: 1D-myo-Inositol 1,3,4-trisphosphate <=> D-myo-Inositol 3,4-bisphosphate. 1D-myo-Inositol 1,3,4-trisphosphate + H2O <=> D-myo-Inositol 3,4-bisphosphate + Orthophosphate (R03427, EC 3.1.3.57). Catalysed by inositol polyphosphate 1-phosphatase: Inpp1 (101954996).
Step 3: D-myo-Inositol 3,4-bisphosphate <=> 1D-myo-Inositol 3-phosphate. D-myo-Inositol 3,4-bisphosphate + H2O <=> 1D-myo-Inositol 3-phosphate + Orthophosphate (R04372, EC 3.1.3.66). Catalysed by inositol polyphosphate-4-phosphatase: Inpp4b (101956085), Inpp4a (101967144).
Step 4: 1D-myo-Inositol 3-phosphate <=> myo-Inositol. 1D-myo-Inositol 3-phosphate + H2O <=> myo-Inositol + Orthophosphate (R01187, EC 3.1.3.25). Catalysed by myo-inositol-1(or 4)-monophosphatase: Impa2 (101963168), Impa1 (101975534).

## Glycosaminoglycan biosynthesis, linkage tetrasaccharide (module M00057, complete in this genome)
Step 1: [Protein]-L-serine <=> (Xyl)1 (Ser)1. UDP-D-xylose + [Protein]-L-serine <=> UDP + G00154 (R05925, EC 2.4.2.26). Catalysed by protein xylosyltransferase: Xylt2 (101961326), Xylt1 (101972373).
Step 2: (Xyl)1 (Ser)1 <=> (Gal)1 (Xyl)1 (Ser)1. UDP-D-galactose + G00154 <=> UDP + G00155 (R05926, EC 2.4.1.133). Catalysed by xylosylprotein 4-beta-galactosyltransferase: B4galt7 (101969410).
Step 3: (Gal)1 (Xyl)1 (Ser)1 <=> (Gal)2 (Xyl)1 (Ser)1. UDP-D-galactose + G00155 <=> UDP + G00156 (R05927, EC 2.4.1.134). Catalysed by galactosylxylosylprotein 3-beta-galactosyltransferase: B3galt6 (101955345).
Step 4: (Gal)2 (Xyl)1 (Ser)1 <=> (Gal)2 (GlcA)1 (Xyl)1 (Ser)1. UDP-D-glucuronate + G00156 <=> UDP + G00157 (R05928, EC 2.4.1.135). Catalysed by galactosylgalactosylxylosylprotein 3-beta-glucuronosyltransferase 3: B3gat3 (101967209).

## Melatonin biosynthesis, animals, tryptophan => serotonin => melatonin (module M00037, complete in this genome)
Step 1: L-Tryptophan <=> 5-Hydroxy-L-tryptophan. Tetrahydrobiopterin + L-Tryptophan + Oxygen <=> 5-Hydroxy-L-tryptophan + Dihydrobiopterin + H2O (R01814, EC 1.14.16.4). Catalysed by tryptophan 5-monooxygenase: Tph1 (101965541), Tph2 (101969888).
Step 2: 5-Hydroxy-L-tryptophan <=> Serotonin. 5-Hydroxy-L-tryptophan <=> Serotonin + CO2 (R02701, EC 4.1.1.28). Catalysed by aromatic-L-amino-acid/L-tryptophan decarboxylase: Ddc.
Step 3: Serotonin <=> N-Acetylserotonin. Acetyl-CoA + Serotonin <=> CoA + N-Acetylserotonin (R02911, EC 2.3.1.87). Catalysed by arylalkylamine N-acetyltransferase: Aanat (101969498).
Step 4: N-Acetylserotonin <=> Melatonin. S-Adenosyl-L-methionine + N-Acetylserotonin <=> S-Adenosyl-L-homocysteine + Melatonin (R03130, EC 2.1.1.4). Catalysed by acetylserotonin O-methyltransferase: Asmt (101963266).

## Histidine degradation, histidine => N-formiminoglutamate => glutamate (module M00045, complete in this genome)
Step 1: L-Histidine <=> Urocanate. L-Histidine <=> Urocanate + Ammonia (R01168, EC 4.3.1.3). Catalysed by histidine ammonia-lyase: Hal (101956363).
Step 2: Urocanate <=> 4-Imidazolone-5-propanoate. 4-Imidazolone-5-propanoate <=> Urocanate + H2O (R02914, EC 4.2.1.49). Catalysed by urocanate hydratase: 101964451.
Step 3: 4-Imidazolone-5-propanoate <=> N-Formimino-L-glutamate. 4-Imidazolone-5-propanoate + H2O <=> N-Formimino-L-glutamate (R02288, EC 3.5.2.7). Catalysed by imidazolonepropionase: Amdhd1 (101965824).
Step 4: N-Formimino-L-glutamate <=> N-Formyl-L-glutamate. Reaction R02286. No gene is listed for this step.
Step 5: N-Formyl-L-glutamate <=> L-Glutamate. Reaction R00525. No gene is listed for this step.
Alternative to steps 4-5: N-Formimino-L-glutamate <=> L-Glutamate. 5-Formiminotetrahydrofolate + L-Glutamate <=> Tetrahydrofolate + N-Formimino-L-glutamate (R02287, EC 2.1.2.5). Catalysed by glutamate formiminotransferase / formiminotetrahydrofolate cyclodeaminase: Ftcd (101960927).

## Glycine cleavage system (module M00621, complete in this genome)
Step 1: Glycine + Lipoylprotein <=> [Protein]-S8-aminomethyldihydrolipoyllysine + CO2 (R03425, EC 1.4.4.2). Catalysed by glycine cleavage system P protein (glycine dehydrogenase): Gldc (101956462).
Step 2: [Protein]-S8-aminomethyldihydrolipoyllysine + Tetrahydrofolate <=> Dihydrolipoylprotein + 5,10-Methylenetetrahydrofolate + Ammonia (R04125, EC 2.1.2.10). Catalysed by glycine cleavage system T protein (aminomethyltransferase): Amt (110598324).
Step 3: Dihydrolipoylprotein <=> Lipoylprotein. Dihydrolipoylprotein + NAD+ <=> Lipoylprotein + NADH + H+ (R03815, EC 1.8.1.4). Catalysed by dihydrolipoyl dehydrogenase: Dld.
Step 4: From the substrate of step 2: Glycine + Tetrahydrofolate <=> Ammonia + 5,10-Methylenetetrahydrofolate. Glycine + Tetrahydrofolate + NAD+ <=> 5,10-Methylenetetrahydrofolate + Ammonia + CO2 + NADH + H+ (R01221, EC 1.4.1.27). Catalysed by glycine cleavage system P protein (glycine dehydrogenase): Gldc; dihydrolipoyl dehydrogenase: Dld; glycine cleavage system T protein (aminomethyltransferase): Amt; glycine cleavage system H protein: 101959737, 101966593, Gcsh (101971961).

## Galactose degradation, Leloir pathway, galactose => alpha-D-glucose-1P (module M00632, complete in this genome)
Step 1: D-Galactose <=> alpha-D-Galactose (R10619, EC 5.1.3.3). Catalysed by aldose 1-epimerase: 101967464, 101967759.
Step 2: alpha-D-Galactose <=> alpha-D-Galactose 1-phosphate. ATP + alpha-D-Galactose <=> ADP + alpha-D-Galactose 1-phosphate (R01092, EC 2.7.1.6). Catalysed by galactokinase: Galk1 (101962977).
Step 3: alpha-D-Galactose 1-phosphate + UDP-glucose <=> UDP-alpha-D-galactose + D-Glucose 1-phosphate. UDP-glucose + alpha-D-Galactose 1-phosphate <=> D-Glucose 1-phosphate + UDP-alpha-D-galactose (R00955, EC 2.7.7.12). Catalysed by UDPglucose--hexose-1-phosphate uridylyltransferase: Galt (101970458).
Step 4: UDP-alpha-D-galactose <=> UDP-glucose. UDP-glucose <=> UDP-alpha-D-galactose (R00291, EC 5.1.3.2). Catalysed by UDP-glucose 4-epimerase: Gale (101967810).

## Sulfoglycolipids biosynthesis, ceramide/1-alkyl-2-acylglycerol => sulfatide/seminolipid (module M00067, complete in this genome)
Step 1: N-Acylsphingosine <=> Galactosylceramide. UDP-alpha-D-galactose + N-Acylsphingosine <=> UDP + Galactosylceramide (R01500, EC 2.4.1.47). Catalysed by ceramide galactosyltransferase: Ugt8 (101969693).
Step 2: Galactosylceramide <=> Sulfatide. 3'-Phosphoadenylyl sulfate + Galactosylceramide <=> Adenosine 3',5'-bisphosphate + Sulfatide (R04017, EC 2.8.2.11). Catalysed by galactosylceramide sulfotransferase: Gal3st1 (101971891).
Step 3: New starting compound: 1-Alkyl-2-acylglycerol <=> Galactosyl-1-alkyl-2-acylglycerol. 1-Alkyl-2-acylglycerol + UDP-alpha-D-galactose <=> Galactosyl-1-alkyl-2-acylglycerol + UDP (R10804, EC 2.4.1.47). Catalysed by ceramide galactosyltransferase: Ugt8.
Step 4: Galactosyl-1-alkyl-2-acylglycerol <=> Seminolipid. 3'-Phosphoadenylyl sulfate + Galactosyl-1-alkyl-2-acylglycerol <=> Adenosine 3',5'-bisphosphate + Seminolipid (R10805, EC 2.8.2.11). Catalysed by galactosylceramide sulfotransferase: Gal3st1.

## Dermatan sulfate degradation (module M00076, complete in this genome)
Step 1: Dermatan sulfate <=> (GalNAc)2 (GlcA)1 (LIdoA)1 (S)3. Reaction R07820. No gene is listed for this step.
Step 2: (GalNAc)2 (GlcA)1 (LIdoA)1 (S)3 <=> (GalNAc)2 (GlcA)1 (LIdoA)1 (S)2. G13041 + H2O <=> G13042 + Sulfate (R07821, EC 3.1.6.13). Catalysed by iduronate 2-sulfatase: Ids.
Step 3: (GalNAc)2 (GlcA)1 (LIdoA)1 (S)2 <=> (GalNAc)2 (GlcA)1 (S)2. G13042 + H2O <=> G12336 + L-Iduronic acid (R07822, EC 3.2.1.76). Catalysed by L-iduronidase: Idua.
Step 4: (GalNAc)2 (GlcA)1 (S)2 <=> (GalNAc)2 (GlcA)1 (S)1. G12336 + H2O <=> G13043 + Sulfate (R07823, EC 3.1.6.12). Catalysed by arylsulfatase B: Arsb (101971329).
Step 5: (GalNAc)2 (GlcA)1 (S)1 <=> DWA-2. G13043 + H2O <=> DWA-2 + N-Acetylgalactosamine (R07824, EC 3.2.1.35). Catalysed by hyaluronoglucosaminidase: Hyal4 (101970770), Hyal3 (101975318), Hyal1 (101975781), Hyal2 (101976055), Spam1 (101976566), 101976844.

## Fatty acid biosynthesis, initiation (module M00082, complete in this genome)
Step 1: Acetyl-CoA <=> Malonyl-CoA. ATP + Acetyl-CoA + HCO3- <=> ADP + Orthophosphate + Malonyl-CoA (R00742, EC 6.4.1.2). Catalysed by acetyl-CoA carboxylase / biotin carboxylase 2: Acacb (101964513); acetyl-CoA carboxylase / biotin carboxylase 1: Acaca (101972551).
Step 2: Malonyl-CoA <=> Malonyl-[acyl-carrier protein]. Malonyl-CoA + Acyl-carrier protein <=> CoA + Malonyl-[acyl-carrier protein] (R01626, EC 2.3.1.39, 2.3.1.85). Catalysed by [acyl-carrier-protein] S-malonyltransferase: Mcat (101969341); fatty acid synthase, animal type: Fasn.
Step 3: From the substrate of step 1: Acetyl-CoA <=> Acetyl-[acyl-carrier protein]. Acetyl-CoA + Acyl-carrier protein <=> CoA + Acetyl-[acyl-carrier protein] (R01624, EC 2.3.1.85). Catalysed by fatty acid synthase, animal type: Fasn.
Step 4: Acetyl-[acyl-carrier protein] + Malonyl-[acyl-carrier protein] <=> Acetoacetyl-[acp]. Reaction R04355 (Fasn, Oxsm), as in step 1 of module M00083.

## Triacylglycerol biosynthesis (module M00089, complete in this genome)
Step 1: sn-Glycerol 3-phosphate <=> 1-Acyl-sn-glycerol 3-phosphate. sn-Glycerol 3-phosphate + Acyl-CoA <=> 1-Acyl-sn-glycerol 3-phosphate + CoA (R00851, EC 2.3.1.15). Catalysed by glycerol-3-phosphate O-acyltransferase 1/2: Gpat2 (101958826), Gpam (101963494); glycerol-3-phosphate O-acyltransferase 3/4: Gpat4 (101960743), Gpat3 (101975275).
Step 2: 1-Acyl-sn-glycerol 3-phosphate <=> Phosphatidate. Phosphatidate + CoA <=> 1-Acyl-sn-glycerol 3-phosphate + Acyl-CoA (R02241, EC 2.3.1.51). Catalysed by lysophosphatidate acyltransferase: Agpat1 (101974047), Agpat2 (101978238); lysocardiolipin and lysophospholipid acyltransferase: Lclat1 (101958170); lysophospholipid acyltransferase 1/2: Mboat2 (101967958), Mboat1 (101978117); lysophosphatidic acid acyltransferase / lysophosphatidylinositol acyltransferase: Agpat3 (101964178), Agpat4 (101967159); lysophosphatidiate acyltransferase: Agpat5 (101977670).
Step 3: Phosphatidate <=> 1,2-Diacyl-sn-glycerol. Phosphatidate + H2O <=> 1,2-Diacyl-sn-glycerol + Orthophosphate (R02239, EC 3.1.3.4). Catalysed by phospholipid phosphatase: Plpp3 (101957432), Plpp1 (101960063), Plpp2 (101968154); phosphatidate phosphatase LPIN: Lpin2 (101969420), Lpin1 (101974557), Lpin3 (101978692).
Step 4: 1,2-Diacyl-sn-glycerol <=> Triacylglycerol. Triacylglycerol + CoA <=> 1,2-Diacyl-sn-glycerol + Acyl-CoA (R02251, EC 2.3.1.20). Catalysed by diacylglycerol O-acyltransferase 1: Dgat1 (101976287); diacylglycerol O-acyltransferase 2: Dgat2 (101959140); 2-acylglycerol O-acyltransferase 3: Mogat3 (101958961).

## UDP-GlcNAc biosynthesis, eukaryotes, Fru-6P => UDP-GlcNAc (module M00892, complete in this genome)
Step 1: D-Fructose 6-phosphate <=> D-Glucosamine 6-phosphate. L-Glutamine + D-Fructose 6-phosphate <=> L-Glutamate + D-Glucosamine 6-phosphate (R00768, EC 2.6.1.16). Catalysed by glutamine---fructose-6-phosphate transaminase (isomerizing): Gfpt1 (101963310), Gfpt2 (101978254).
Step 2: D-Glucosamine 6-phosphate <=> N-Acetyl-D-glucosamine 6-phosphate. Acetyl-CoA + D-Glucosamine 6-phosphate <=> CoA + N-Acetyl-D-glucosamine 6-phosphate (R02058, EC 2.3.1.4). Catalysed by glucosamine-phosphate N-acetyltransferase: Gnpnat1 (101969253).
Step 3: N-Acetyl-D-glucosamine 6-phosphate <=> N-Acetyl-alpha-D-glucosamine 1-phosphate (R08193, EC 5.4.2.3). Catalysed by phosphoacetylglucosamine mutase: Pgm3 (101974194).
Step 4: N-Acetyl-alpha-D-glucosamine 1-phosphate <=> UDP-N-acetyl-alpha-D-glucosamine. UTP + N-Acetyl-alpha-D-glucosamine 1-phosphate <=> Diphosphate + UDP-N-acetyl-alpha-D-glucosamine (R00416, EC 2.7.7.23). Catalysed by UDP-N-acetylglucosamine/UDP-N-acetylgalactosamine diphosphorylase: Uap1l1 (101954480), Uap1 (101961607).

## Proline metabolism (module M00972, complete in this genome)
Step 1: L-Ornithine <=> L-Glutamate 5-semialdehyde. L-Ornithine + 2-Oxoglutarate <=> L-Glutamate 5-semialdehyde + L-Glutamate (R00667, EC 2.6.1.13). Catalysed by ornithine--oxo-acid transaminase: Oat (101960842).
Step 2: L-Glutamate 5-semialdehyde <=> (S)-1-Pyrroline-5-carboxylate. L-Glutamate 5-semialdehyde <=> (S)-1-Pyrroline-5-carboxylate + H2O (R03314). Non-enzymatic.
Step 3: (S)-1-Pyrroline-5-carboxylate <=> L-Proline. L-Proline + NAD+ <=> (S)-1-Pyrroline-5-carboxylate + NADH + H+ (R01248, EC 1.5.1.2). Catalysed by pyrroline-5-carboxylate reductase: Pycr2 (101961825), Pycr3 (101963273), Pycr1 (101966449). Alternatively: L-Proline + NADP+ <=> (S)-1-Pyrroline-5-carboxylate + NADPH + H+ (R01251, EC 1.5.1.2). Catalysed by pyrroline-5-carboxylate reductase: Pycr2, Pycr3, Pycr1.
Step 4: L-Proline <=> (S)-1-Pyrroline-5-carboxylate. L-Proline + Quinone <=> (S)-1-Pyrroline-5-carboxylate + Hydroquinone (R01253, EC 1.5.5.2). Catalysed by proline dehydrogenase: Prodh (101964315).

## GPI-anchor remodeling (module M00983, complete in this genome)
Step 1: C22970 <=> C22971. C22970 + H2O <=> C22971 + Hexadecanoic acid (R13398, EC 3.-.-.-). Catalysed by GPI inositol-deacylase: Pgap1 (101973520).
Step 2: C22971 <=> C22963. C22971 + H2O <=> C22963 + Ethanolamine phosphate (R13399, EC 3.1.-.-). Catalysed by ethanolamine phosphate phosphodiesterase: Mppe1 (101963451).
Step 3: C22963 <=> C22964. C22963 + H2O <=> C22964 + Unsaturated fatty acid (R13394, EC 3.1.1.-). Catalysed by post-GPI attachment to proteins factor 3: Pgap3 (101966588).
Step 4: C22964 <=> C22965. C22964 + Stearoyl-CoA <=> C22965 + CoA (R13396, EC 2.3.1.-). Catalysed by post-GPI attachment to proteins factor 2: Pgap2 (101961808).

## Serine biosynthesis, glycerate-3P => serine (module M00020, complete in this genome)
Step 1: 3-Phospho-D-glycerate <=> 3-Phosphonooxypyruvate. 3-Phospho-D-glycerate + NAD+ <=> 3-Phosphonooxypyruvate + NADH + H+ (R01513, EC 1.1.1.95). Catalysed by D-3-phosphoglycerate dehydrogenase / 2-oxoglutarate reductase: Phgdh (101961176).
Step 2: 3-Phosphonooxypyruvate <=> O-Phospho-L-serine. O-Phospho-L-serine + 2-Oxoglutarate <=> 3-Phosphonooxypyruvate + L-Glutamate (R04173, EC 2.6.1.52). Catalysed by phosphoserine aminotransferase: Psat1 (101974314).
Step 3: O-Phospho-L-serine <=> L-Serine. O-Phospho-L-serine + H2O <=> L-Serine + Orthophosphate (R00582, EC 3.1.3.3). Catalysed by phosphoserine phosphatase: Psph (101978024).

## GABA (gamma-Aminobutyrate) shunt (module M00027, complete in this genome)
Step 1: L-Glutamate <=> 4-Aminobutanoate. L-Glutamate <=> 4-Aminobutanoate + CO2 (R00261, EC 4.1.1.15). Catalysed by glutamate decarboxylase: Gad2 (101960835), Gad1 (101973719).
Step 2: 4-Aminobutanoate <=> Succinate semialdehyde. 4-Aminobutanoate + 2-Oxoglutarate <=> Succinate semialdehyde + L-Glutamate (R01648, EC 2.6.1.19). Catalysed by 4-aminobutyrate aminotransferase / (S)-3-amino-2-methylpropionate transaminase: Abat (101961719).
Step 3: Succinate semialdehyde <=> Succinate. Succinate semialdehyde + NAD+ + H2O <=> Succinate + NADH + H+ (R00713, EC 1.2.1.24). Catalysed by succinate-semialdehyde dehydrogenase: Aldh5a1 (101969246).

## C10-C20 isoprenoid biosynthesis, non-plant eukaryotes (module M00367, complete in this genome)
Step 1: Dimethylallyl diphosphate + Isopentenyl diphosphate <=> Geranyl diphosphate. Dimethylallyl diphosphate + Isopentenyl diphosphate <=> Diphosphate + Geranyl diphosphate (R01658, EC 2.5.1.1). Catalysed by farnesyl diphosphate synthase: Fdps (101971426); geranylgeranyl diphosphate synthase, type III: Ggps1 (101964816).
Step 2: Geranyl diphosphate + Isopentenyl diphosphate <=> trans,trans-Farnesyl diphosphate. Geranyl diphosphate + Isopentenyl diphosphate <=> Diphosphate + trans,trans-Farnesyl diphosphate (R02003, EC 2.5.1.10). Catalysed by farnesyl diphosphate synthase: Fdps; geranylgeranyl diphosphate synthase, type III: Ggps1.
Step 3: trans,trans-Farnesyl diphosphate + Isopentenyl diphosphate <=> Geranylgeranyl diphosphate. trans,trans-Farnesyl diphosphate + Isopentenyl diphosphate <=> Diphosphate + Geranylgeranyl diphosphate (R02061, EC 2.5.1.29). Catalysed by geranylgeranyl diphosphate synthase, type III: Ggps1.

## Inositol phosphate metabolism, Ins(1,3,4)P3 => phytate (module M00132, complete in this genome)
Step 1: 1D-myo-Inositol 1,3,4-trisphosphate <=> 1D-myo-Inositol 1,3,4,6-tetrakisphosphate. ATP + 1D-myo-Inositol 1,3,4-trisphosphate <=> ADP + 1D-myo-Inositol 1,3,4,6-tetrakisphosphate (R03429, EC 2.7.1.159). Catalysed by inositol-1,3,4-trisphosphate 5/6-kinase / inositol-tetrakisphosphate 1-kinase: Itpk1 (101967140).
Step 2: 1D-myo-Inositol 1,3,4,6-tetrakisphosphate <=> 1D-myo-Inositol 1,3,4,5,6-pentakisphosphate. ATP + 1D-myo-Inositol 1,3,4,6-tetrakisphosphate <=> ADP + 1D-myo-Inositol 1,3,4,5,6-pentakisphosphate (R03478, EC 2.7.1.140). Catalysed by inositol-polyphosphate multikinase: Ipmk (101969505).
Step 3: 1D-myo-Inositol 1,3,4,5,6-pentakisphosphate <=> Phytic acid. Phytic acid + ADP <=> 1D-myo-Inositol 1,3,4,5,6-pentakisphosphate + ATP (R05202, EC 2.7.1.158). Catalysed by inositol-pentakisphosphate 2-kinase: Ippk (101974167).

## Glycosaminoglycan biosynthesis, chondroitin sulfate backbone (module M00058, complete in this genome)
Step 1: (Gal)2 (GlcA)1 (Xyl)1 (Ser)1 <=> (Gal)2 (GalNAc)1 (GlcA)1 (Xyl)1 (Ser)1. UDP-N-acetyl-D-galactosamine + G00157 <=> UDP + G00158 (R05929, EC 2.4.1.174). Catalysed by chondroitin sulfate N-acetylgalactosaminyltransferase 1/2: Csgalnact2 (101965862), Csgalnact1 (101968741).
Step 2: (Gal)2 (GalNAc)1 (GlcA)1 (Xyl)1 (Ser)1 <=> (Gal)2 (GalNAc)1 (GlcA)2 (Xyl)1 (Ser)1. UDP-D-glucuronate + G00158 <=> UDP + G00159 (R05931, EC 2.4.1.226). Catalysed by chondroitin polymerizing factor: Chpf (101973166); chondroitin polymerizing factor 2: Chpf2 (101957046); chondroitin sulfate synthase: Chsy1 (101957211), Chsy3 (101959511).
Step 3: (Gal)2 (GalNAc)1 (GlcA)2 (Xyl)1 (Ser)1 <=> (Gal)2 (GalNAc)2 (GlcA)2 (Xyl)1 (Ser)1. UDP-N-acetyl-D-galactosamine + G00159 <=> UDP + G00160 (R05932, EC 2.4.1.175). Catalysed by chondroitin polymerizing factor: Chpf; chondroitin sulfate synthase: Chsy1, Chsy3.

## Glycosaminoglycan biosynthesis, heparan sulfate backbone (module M00059, complete in this genome)
Step 1: (Gal)2 (GlcA)1 (Xyl)1 (Ser)1 <=> (Gal)2 (GlcA)1 (GlcNAc)1 (Xyl)1 (Ser)1. UDP-N-acetyl-D-glucosamine + G00157 <=> UDP + G00162 (R05930, EC 2.4.1.223). Catalysed by alpha-1,4-N-acetylglucosaminyltransferase EXTL2: Extl2 (101970305); alpha-1,4-N-acetylglucosaminyltransferase EXTL3: Extl3 (101977219).
Step 2: (Gal)2 (GlcA)1 (GlcNAc)1 (Xyl)1 (Ser)1 <=> (Gal)2 (GlcA)2 (GlcNAc)1 (Xyl)1 (Ser)1. UDP-D-glucuronate + G00162 <=> UDP + G00163 (R05935, EC 2.4.1.225). Catalysed by glucuronyl/N-acetylglucosaminyl transferase EXT1: Ext1 (101972325); glucuronyl/N-acetylglucosaminyl transferase EXT2: Ext2 (101964761).
Step 3: (Gal)2 (GlcA)2 (GlcNAc)1 (Xyl)1 (Ser)1 <=> (Gal)2 (GlcA)2 (GlcNAc)2 (Xyl)1 (Ser)1. UDP-N-acetyl-D-glucosamine + G00163 <=> UDP + G00164 (R05936, EC 2.4.1.224). Catalysed by alpha-1,4-N-acetylglucosaminyltransferase EXTL1: Extl1 (101976299); alpha-1,4-N-acetylglucosaminyltransferase EXTL3: Extl3.

## Creatine pathway (module M00047, complete in this genome)
Step 1: L-Arginine <=> Guanidinoacetate. L-Arginine + Glycine <=> L-Ornithine + Guanidinoacetate (R00565, EC 2.1.4.1). Catalysed by glycine amidinotransferase: Gatm (101968274).
Step 2: Guanidinoacetate <=> Creatine. S-Adenosyl-L-methionine + Guanidinoacetate <=> S-Adenosyl-L-homocysteine + Creatine (R01883, EC 2.1.1.2). Catalysed by guanidinoacetate N-methyltransferase: Gamt (101977853).
Step 3: Creatine <=> Phosphocreatine. ATP + Creatine <=> ADP + Phosphocreatine (R01881, EC 2.7.3.2). Catalysed by creatine kinase: Ckmt2 (101955128), Ckmt1a (101959371), Ckb (101977314); creatine kinase M-type: Ckm (101971554).
Step 4: Phosphocreatine <=> Creatinine. Phosphocreatine <=> Creatinine + Orthophosphate (R07420). Non-enzymatic.

## Conjugated bile acid biosynthesis, cholate => taurocholate/glycocholate (module M00106, complete in this genome)
Step 1: Cholic acid <=> Choloyl-CoA. ATP + Cholic acid + CoA <=> AMP + Diphosphate + Choloyl-CoA (R02794, EC 6.2.1.7). Catalysed by solute carrier family 27 (fatty acid transporter), member 5: Slc27a5 (101959603).
